# De Novo Triacylglycerol Biosynthesis TG(8:0/i-12:0/i-18:0) (SMP0037540, PW038443)

Organism: Homo sapiens
Category: Metabolic

## Description
A triglyceride (TG, triacylglycerol, TAG, or triacylglyceride) is an ester derived from glycerol and three fatty acids. Triglycerides are the main constituents of body fat in humans and other animals, as well as vegetable fat. They are also present in the blood to enable the bidirectional transference of adipose fat and blood glucose from the liver, and are a major component of human skin oils. (Wikipedia) De novo biosynthesis of triglycerides is also known as the phosphatidic acid pathway, and it is mainly associated with the liver and adipose tissue. All membrane-localized enzymes are coloured dark green in the image. First, dihydroxyacetone phosphate (or glycerone phosphate) from glycolysis is used by the cytosolic enzyme glycerol-3-phosphate dehydrogenase [NAD(+)] to synthesize sn-glycerol 3-phosphate. Second, the mitochondrial outer membrane enzyme glycerol-3-phosphate acyltransferase esterifies an acyl-group to the sn-1 position of sn-glycerol 3-phosphate to form 1-acyl-sn-glycerol 3-phosphate (lysophosphatidic acid or LPA). The next three steps are localized to the endoplasmic reticulum membrane. The enzyme 1-acyl-sn-glycerol-3-phosphate acyltransferase converts LPA into phosphatidic acid (1,2-diacyl-sn-glycerol 3-phosphate) by esterifying an acyl-group to the sn-2 position of the glycerol backbone. Next, magnesium-dependent phosphatidate phosphatase catalyzes the conversion of phosphatidic acid into diacylglycerol. Last, the enzyme diacylglycerol O-acyltransferase synthesizes triacylglycerol from diacylglycerol and a fatty acyl-CoA.

## Reactions and transport
1. NADH + Dihydroxyacetone phosphate + Hydrogen Ion => NAD + Glycerol 3-phosphate; enzyme: Glycerol-3-phosphate dehydrogenase [NAD(+)], cytoplasmic (GPD1)
2. Octanoyl-CoA + Glycerol 3-phosphate => Coenzyme A + LPA(8:0/0:0); enzyme: Glycerol-3-phosphate acyltransferase 1, mitochondrial (GPAM)
3. LPA(8:0/0:0) + Isododecanoyl-CoA => Coenzyme A + PA(8:0/i-12:0); enzyme: 1-acyl-sn-glycerol-3-phosphate acyltransferase alpha (AGPAT1)
4. Water + PA(8:0/i-12:0) => DG(8:0/i-12:0/0:0) + Phosphate; enzyme: Phosphatidate phosphatase LPIN1 (LPIN1)
5. Isooctadecanoyl-CoA + DG(8:0/i-12:0/0:0) => Coenzyme A + TG(8:0/i-12:0/i-18:0); enzyme: Diacylglycerol O-acyltransferase 1 (DGAT1)

## Linked pathways
Glycolysis via Dihydroxyacetone phosphate

## Proteins
Glycerol-3-phosphate acyltransferase 1, mitochondrial (GPAM, Q9HCL2); Glycerol-3-phosphate dehydrogenase [NAD(+)], cytoplasmic (GPD1, P21695); 1-acyl-sn-glycerol-3-phosphate acyltransferase alpha (AGPAT1, Q99943); Diacylglycerol O-acyltransferase 1 (DGAT1, O75907); Phosphatidate phosphatase LPIN1 (LPIN1, Q14693)

## Metabolites
Coenzyme A; DG(8:0/i-12:0/0:0); Dihydroxyacetone phosphate; Glycerol 3-phosphate; Hydrogen Ion; Isododecanoyl-CoA; Isooctadecanoyl-CoA; LPA(8:0/0:0); NAD; NADH; Octanoyl-CoA; PA(8:0/i-12:0); Phosphate; TG(8:0/i-12:0/i-18:0); Water

## References
PMID 18238778, PMID 21873652, PMID 16214399, PMID 8944226, PMID 24549054, PMID 7772607, PMID 14702039, PMID 17974005